Porphyrin and chlorophyll metabolism in Corynebacterium argentoratense DSM 44202
Subsystem of 1348662.3 (emmamglass/Bacterial_Pathogens_GENRE_Database), a genome-scale metabolic model of Corynebacterium argentoratense DSM 44202. It holds 52 reactions and 50 genes.
The model file names no subsystems; reactions are grouped by the subsystem or pathway that their identifiers have in BiGG, VMH, KEGG or MetaCyc, so a group may be only a fragment of its pathway.
The model names genes by KEGG entries, such as caz:CARG_08295. These are probably homologs, not this organism's own genes.

1. ATP:cobinamide Cobeta-adenosyltransferase, EC 2.5.1.17
   Cobinamide + ATP <-> Triphosphate + Adenosyl cobinamide  (cytosol)
   Genes: caz:CARG_08295 or caz:CARG_05905

2. ATP:cob(I)yrinic acid-a,c-diamide Cobeta-adenosyltransferase, EC 2.5.1.17
   Cob(I)yrinate diamide + ATP <-> Adenosyl cobyrinate diamide + Triphosphate  (cytosol)
   Genes: caz:CARG_08295 or caz:CARG_05905

3. Atp:Cob(I)Alamin Co-Beta-Adenosyltransferase, EC 2.5.1.17
   Cbl + ATP <-> Calomide + Triphosphate  (cytosol)
   Genes: caz:CARG_08295 or caz:CARG_05905

4. Cobs, EC 2.7.8.26
   alpha-Ribazole + Adenosylcobinamide-GDP <-> H+ + GMP + Calomide  (cytosol)
   Genes: caz:CARG_06855

5. adenosylcobyric acid synthase (glutamine-hydrolysing), EC 6.3.5.10
   4 H2O + 4 ATP + 4 L-Glutamine + Adenosyl cobyrinate diamide <-> Adenosylcobyric acid + 4 ADP + 4 Phosphate + 4 L-Glutamate + 4 H+  (cytosol)
   Genes: gem:GM21_3605 or caz:CARG_05965

6. Glutamate--Trna Ligase, EC 6.1.1.17, 6.1.1.24
   tRNA-Glu + ATP + L-Glutamate <-> L-Glutamyl-tRNA-Glu + PPi + AMP + H+  (cytosol)
   Genes: caz:CARG_04115 or caz:CARG_00435

7. L-Glutamate-Semialdehyde: Nadp+ Oxidoreductase(L-Glutamyl-Trna(Glu)-Forming), EC 1.2.1.70
   NADPH + H+ + L-Glutamyl-tRNA-Glu <-> NADP + L-Glutamate1-semialdehyde + tRNA-Glu  (cytosol)
   Genes: caz:CARG_00925

8. (S)-4-Amino-5-oxopentanoate 4,5-aminomutase, EC 5.4.3.8
   L-Glutamate1-semialdehyde <-> 5-Aminolevulinate  (cytosol)
   Genes: kal:KALB_8419 or caz:CARG_00960

9. 5-Aminolevulinate hydro-lyase(adding 5-aminolevulinate and, EC 4.2.1.24
   2 5-Aminolevulinate -> 2 H2O + H+ + Porphobilinogen  (cytosol)
   Genes: caz:CARG_00940

10. (4-[2-carboxyethyl]-3-[carboxymethyl]pyrrol-2-yl)methyltransferase (hydrolysing), EC 2.5.1.61, 4.3.1.8
   4 Porphobilinogen + H2O -> 4 NH3 + Hydroxymethylbilane  (cytosol)
   Genes: caz:CARG_00930

11. Hydroxymethylbilane hydro-lyase(cyclizing), EC 4.2.1.75
   Hydroxymethylbilane <-> UroporphyrinogenIII + H2O  (cytosol)
   Genes: caz:CARG_00935

12. Uroporphyrinogen Methyltransferase, EC 2.1.1.107
   2 S-Adenosyl-L-methionine + UroporphyrinogenIII <-> Precorrin 2 + 2 S-Adenosyl-homocysteine + H+  (cytosol)
   Genes: caz:CARG_00935 or caz:CARG_05895 or celz:E5225_09340

13. S-adenosyl-L-methionine:precorrin-4 C11 methyltransferase, EC 2.1.1.133
   Precorrin 4 + S-Adenosyl-L-methionine <-> Precorrin 5 + S-Adenosyl-homocysteine + H+  (cytosol)
   Genes: caz:CARG_04725

14. Precorrin-4 C11-Methyltransferase, EC 2.1.1.133
   Cobalt-precorrin 4 + S-Adenosyl-L-methionine <-> Cobalt-precorrin 5 + S-Adenosyl-homocysteine  (cytosol)
   Genes: caz:CARG_04725

15. Precorrin 5 <=> Precorrin 6X, EC 2.1.1.152
   H2O + S-Adenosyl-L-methionine + Precorrin 5 <-> Precorrin 6A + S-Adenosyl-homocysteine + Acetate + 2 H+  (cytosol)
   Genes: mbry:B1812_16085 or caz:CARG_02415

16. S-Adenosyl-L-Methionine:Cobalt-Precorrin-5B (C1)-Methyltransferase, EC 2.1.1.195
   Cobalt-precorrin 5B + S-Adenosyl-L-methionine <-> Cobalt-precorrin 6 + S-Adenosyl-homocysteine + H+  (cytosol)
   Genes: pth:PTH_0951 or fpr:FP2_02770 or fpra:CG447_11805

17. S-Adenosyl-L-methionine:precorrin-3B C17-methyltransferase, EC 2.1.1.131
   Precorrin 3B + S-Adenosyl-L-methionine <-> Precorrin 4 + S-Adenosyl-homocysteine + 2 H+  (cytosol)
   Genes: caz:CARG_04710

18. precorrin-3B C17-methyltransferase, EC 2.1.1.131
   Cobalt-precorrin 3 + S-Adenosyl-L-methionine <-> Cobalt-precorrin 4 + S-Adenosyl-homocysteine + H+  (cytosol)
   Genes: caz:CARG_04710

19. S-Adenosyl-L-methionine:precorrin-4 C20-methyltransferase, EC 2.1.1.130
   S-Adenosyl-L-methionine + Precorrin 2 <-> Precorrin 3A + S-Adenosyl-homocysteine + H+  (cytosol)
   Genes: caz:CARG_04710

20. S-adenosyl-L-methionine:cobalt-factor-II C20-methyltransferase, EC 2.1.1.151
   S-Adenosyl-L-methionine + Cobalt-precorrin 2 <-> Cobalt-factor III + S-Adenosyl-homocysteine + H+  (cytosol)
   Genes: caz:CARG_04710

21. S-Adenosyl-L-Methionine:1-Precorrin-6Y C5,15-Methyltransferase (C-12-Decarboxylating), EC 2.1.1.132
   Precorrin 6B + 2 S-Adenosyl-L-methionine <-> Precorrin 8 + CO2 + 2 S-Adenosyl-homocysteine + 2 H+  (cytosol)
   Genes: cds:CDC7B_1230

22. Precorrin 8X 11,12-methylmutase, EC 5.4.1.2, 5.4.99.61
   Precorrin 8 + 3 H+ <-> Hydrogenobyrinate  (cytosol)
   Genes: caz:CARG_04705

23. rxn06887, EC 6.3.5.9
   2 H2O + 2 ATP + 2 L-Glutamine + Hydrogenobyrinate <-> Hydrogenobyrinate diamide + 2 ADP + 2 Phosphate + 2 L-Glutamate + 2 H+  (cytosol)
   Genes: caz:CARG_05900

24. Cobyrinate:L-Glutamine Amido-Ligase (Adp-Forming), EC 6.3.5.11
   2 H2O + 2 ATP + 2 L-Glutamine + Cobyrinate <-> Cob(II)yrinate diamide + 2 ADP + 2 Phosphate + 2 L-Glutamate + 2 H+  (cytosol)
   Genes: caz:CARG_05900

25. Hydrogenobyrinic-Acid-A,C-Diamide:Cobalt Cobalt-Ligase (Adp-Forming), EC 6.6.1.2
   H2O + ATP + Co2+ + Hydrogenobyrinate diamide <-> ADP + Phosphate + 5 H+ + Cob(II)yrinate diamide  (cytosol)
   Genes: caz:CARG_04695

26. precorrin-3A,NADH:oxygen oxidoreductase (20-hydroxylating), EC 1.14.13.83
   NADH + O2 + 2 H+ + Precorrin 3A <-> H2O + NAD + Precorrin 3B  (cytosol)
   Genes: caz:CARG_04700

27. precorrin-6A reductase, EC 1.3.1.54
   NADPH + 2 H+ + Cobalt-precorrin 6 <-> Cobalt-precorrin 6B + NADP  (cytosol)
   Genes: caz:CARG_04720

28. precorrin-6Y:NADP+ oxidoreductase, EC 1.3.1.54
   Precorrin 6B + NADP <-> Precorrin 6A + NADPH + H+  (cytosol)
   Genes: caz:CARG_04720

29. S-Adenosyl-L-methionine:uroporphyrin-III C-methyltransferase, EC 1.3.1.76
   NAD + Precorrin 2 <-> NADH + 2 H+ + Sirohydrochlorin  (cytosol)
   Genes: celz:E5225_09340

30. Anaerobic Cobalt Chelatase, EC 4.99.1.3
   Co2+ + Sirohydrochlorin <-> Cobalt-precorrin 2 + 2 H+  (cytosol)
   Genes: kal:KALB_1452

31. Sirohydrochlorin Ferrochelatase, EC 4.99.1.4
   Sirohydrochlorin + Fe2+ <-> Siroheme + 2 H+  (cytosol)
   Genes: celz:E5225_09340

32. Uroporphyrinogen Iii Decarboxylase, EC 4.1.1.37
   4 H+ + UroporphyrinogenIII -> 4 CO2 + CoproporphyrinogenIII  (cytosol)
   Genes: caz:CARG_00950

33. Coproporphyrinogen-Iii:S-Adenosyl-L-Methionine Oxidoreductase(Decarboxylating), EC 1.3.98.3, 1.3.99.22
   CoproporphyrinogenIII + 2 S-Adenosyl-L-methionine <-> ProtoporphyrinogenIX + 2 5'-Deoxyadenosine + 2 CO2 + 2 L-Methionine  (cytosol)
   Genes: sti:Sthe_2394

34. Protoporphyrinogen Oxidase (Ppox), EC 1.3.3.4
   3 O2 + 2 ProtoporphyrinogenIX <-> 6 H2O + 2 Protoporphyrin  (cytosol)
   Genes: caz:CARG_00955 or lxx:Lxx01060

35. Magnesium-protoporphyrin IX chelatase, EC 6.6.1.1
   Mg + Protoporphyrin + H2O + ATP <-> Mg-protoporphyrin IX + ADP + Phosphate + 3 H+  (cytosol)
   Genes: ntp:CRH09_26210 or caz:CARG_05935 or tid:Thein_1998

36. FCLT, EC 4.99.1.1
   Fe2+ + Protoporphyrin <-> Heme + 2 H+  (cytosol)
   Genes: amy:ADJ76_01665 or caz:CARG_04955

37. Heme O Biosynthesis, EC 2.5.1.-
   Heme + H2O + Farnesyldiphosphate <-> hemeO + PPi + H+  (cytosol)
   Genes: caz:CARG_05075

38. rxn05121
   hemeO <-> hemeA  (cytosol)
   Genes: caz:CARG_05065

39. rxn11593
   CoproporphyrinogenIII + 3 A <-> Coproporphyrin III + 3 AH2  (cytosol)
   Genes: caz:CARG_00955 or lxx:Lxx01060

40. rxn11667
   13(1)-Oxo-Mg-protoporphyrin IX 13-monomethyl ester + A <-> Divinylprotochlorophyllide + AH2  (cytosol)
   Genes: sls:SLINC_6339 or dcb:C3Y92_01135 or cyj:Cyan7822_3999

41. rxn11666
   13(1)-Hydroxy-Mg-protoporphyrin IX 13-monomethyl ester + A <-> 13(1)-Oxo-Mg-protoporphyrin IX 13-monomethyl ester + AH2  (cytosol)
   Genes: sls:SLINC_6339 or dcb:C3Y92_01135 or cyj:Cyan7822_3999

42. rxn11665
   Mg-Protoporphyrin IX 13-monomethyl ester + H2O + A <-> 13(1)-Hydroxy-Mg-protoporphyrin IX 13-monomethyl ester + AH2  (cytosol)
   Genes: sls:SLINC_6339 or dcb:C3Y92_01135 or cyj:Cyan7822_3999

43. Adenosylcobinamide-Phosphate Synthase, EC 6.3.1.10
   (R)-1-Aminopropan-2-yl phosphate + ATP + Adenosylcobyric acid <-> Adenosyl cobinamide phosphate + ADP + Phosphate + H+  (cytosol)
   Genes: caz:CARG_07010

44. rxn04413, EC 2.7.1.156
   GTP + Adenosyl cobinamide <-> GDP + H+ + Adenosyl cobinamide phosphate  (cytosol)
   Genes: caz:CARG_06845

45. Adenosyl cobinamide phosphate guanyltransferase, EC 2.7.7.62
   GTP + Adenosyl cobinamide phosphate <-> Adenosylcobinamide-GDP + PPi  (cytosol)
   Genes: caz:CARG_06845

46. Adenosyl cobinamide kinase, EC 2.7.1.156
   Adenosyl cobinamide + ATP <-> Adenosyl cobinamide phosphate + ADP + H+  (cytosol)
   Genes: caz:CARG_06845

47. adenosylcobyric acid:(R)-1-aminopropan-2-ol ligase (ADP-forming), EC 6.3.1.10
   1-Aminopropan-2-ol + ATP + Adenosylcobyric acid <-> ADP + Phosphate + H+ + Adenosyl cobinamide  (cytosol)
   Genes: caz:CARG_07010

48. RXN-10642, EC 4.1.1.37
   UroporphyrinogenI + 4 H+ -> CoproporphyrinogenI + 4 CO2  (cytosol)
   Genes: caz:CARG_00950

49. CobT, EC 2.4.2.21
   Dimethylbenzimidazole + Nicotinate ribonucleotide <-> alpha-Ribazole 5'-phosphate + H+ + Niacin  (cytosol)
   Genes: bpl:BURPS1106A_1037 or caz:CARG_06850 or bpsa:BBU_1201

50. alpha-ribazole 5-phosphate phosphatase, EC 3.1.3.73
   H2O + alpha-Ribazole 5'-phosphate -> alpha-Ribazole + Phosphate  (cytosol)
   Genes: caz:CARG_06955

51. precorrin-8X methylmutase, EC 5.4.1.2, 5.4.99.60
   Cobalt-precorrin 8 <-> Cobyrinate + H+  (cytosol)
   Genes: caz:CARG_04705

52. Ferroxidase, Iron Ii:Oxygen Oxidoreductase, EC 1.16.3.1
   O2 + 4 H+ + 4 Fe2+ <-> 4 fe3 + 2 H2O  (cytosol)
   Genes: opr:Ocepr_1968

Genes: caz:CARG_08295, caz:CARG_05905, ntp:CRH09_26210, caz:CARG_05935, tid:Thein_1998, sti:Sthe_2394, gem:GM21_3605, caz:CARG_05965, caz:CARG_06855, caz:CARG_00935, caz:CARG_05895, celz:E5225_09340, kal:KALB_8419, caz:CARG_00960, caz:CARG_00950, caz:CARG_07010, caz:CARG_05075, caz:CARG_04115, caz:CARG_00435, caz:CARG_04725, mbry:B1812_16085, caz:CARG_02415, caz:CARG_06845, kal:KALB_1452, caz:CARG_00925, pth:PTH_0951, fpr:FP2_02770, fpra:CG447_11805, amy:ADJ76_01665, caz:CARG_04955, sls:SLINC_6339, dcb:C3Y92_01135, cyj:Cyan7822_3999, bpl:BURPS1106A_1037, caz:CARG_06850, bpsa:BBU_1201, caz:CARG_00930, caz:CARG_00940, caz:CARG_04710, caz:CARG_04705, caz:CARG_04700, caz:CARG_04720, caz:CARG_00955, lxx:Lxx01060, caz:CARG_05900, cds:CDC7B_1230, caz:CARG_04695, opr:Ocepr_1968, caz:CARG_05065, caz:CARG_06955